Cardiolipin Biosynthesis CL(14:0/18:0/i-19:0/i-19:0) (SMP0275226)

Organism: Mus musculus
Category: Metabolite Pathway / Metabolic

Reactions among these elements
1. Dihydroxyacetone phosphate + NADH => Glycerol 3-phosphate + NAD; catalysed by Glycerol-3-phosphate dehydrogenase [NAD(+)], cytoplasmic (Gpd1)
2. CDP-DG(14:0/18:0) + Glycerol 3-phosphate => PGP(14:0/18:0) + Cytidine monophosphate; catalysed by CDP-diacylglycerol--glycerol-3-phosphate 3-phosphatidyltransferase, mitochondrial
3. Tetradecanoyl-CoA  + Glycerol 3-phosphate => Coenzyme A + LysoPA(14:0/0:0); catalysed by Glycerol-3-phosphate acyltransferase (Gpam), glycerol-3-phosphate acyltransferase
4. LysoPA(14:0/0:0) + Stearoyl-CoA => Coenzyme A + PA(14:0/18:0); catalysed by 1-Acyl-sn-glycerol-3-phosphate acyltransferase epsilon

Proteins
Glycerol-3-phosphate dehydrogenase [NAD(+)], cytoplasmic (Gpd1, P13707); Glycerol-3-phosphate dehydrogenase [NAD(+)], cytoplasmic (Gpd1, Q5DTS5); 1-Acyl-sn-glycerol-3-phosphate acyltransferase epsilon (Agpat5, Q9D1E8); 1-acyl-sn-glycerol-3-phosphate acyltransferase epsilon (Agpat5, Q8CGN6); Phosphatidate cytidylyltransferase 2 (Cds2, Q99L43); Phosphatidate cytidylyltransferase 2 (Cds2, Q6NSU1); CDP-diacylglycerol--glycerol-3-phosphate 3-phosphatidyltransferase, mitochondrial (Pgs1, Q8BHF7); CDP-diacylglycerol--glycerol-3-phosphate 3-phosphatidyltransferase, mitochondrial (Pgs1, Q8R4R7); Phosphatidylglycerophosphatase and protein-tyrosine phosphatase 1 (Ptpmt1, Q66GT5); Phosphatidylglycerophosphatase and protein-tyrosine phosphatase 1 (Ptpmt1, Q9D622); Glycerol-3-phosphate acyltransferase; Cardiolipin synthase

Genes in the diagram
Gpam, Crls1

Metabolites
CDP-DG(14:0/18:0); CDP-DG(i-19:0/i-19:0); Coenzyme A; Cytidine monophosphate; Cytidine triphosphate; Dihydroxyacetone phosphate; Glycerol 3-phosphate; Hydrogen Ion; LysoPA(14:0/0:0); NAD; NADH; PA(14:0/18:0); PG(16:0/16:0); PGP(14:0/18:0); Phosphate; Pyrophosphate; Stearoyl-CoA; Tetradecanoyl-CoA ; Water

Description
Cardiolipin (CL) is an important component of the inner mitochondrial membrane where it constitutes about 20% of the total lipid composition. It is essential for the optimal function of numerous enzymes that are involved in mitochondrial energy metabolism (Wikipedia). Cardiolipin biosynthesis occurs mainly in the mitochondria, but there also exists an alternative synthesis route for CDP-diacylglycerol that takes place in the endoplasmic reticulum. This second route may supplement this pathway. All membrane-localized enzymes are coloured dark green in the image. First, dihydroxyacetone phosphate (or glycerone phosphate) from glycolysis is used by the cytosolic enzyme glycerol-3-phosphate dehydrogenase [NAD(+)] to synthesize sn-glycerol 3-phosphate. Second, the mitochondrial outer membrane enzyme glycerol-3-phosphate acyltransferase esterifies an acyl-group to the sn-1 position of sn-glycerol 3-phosphate to form 1-acyl-sn-glycerol 3-phosphate (lysophosphatidic acid or LPA). Third, the enzyme 1-acyl-sn-glycerol-3-phosphate acyltransferase converts LPA into phosphatidic acid (PA or 1,2-diacyl-sn-glycerol 3-phosphate) by esterifying an acyl-group to the sn-2 position of the glycerol backbone. PA is then transferred to the inner mitochondrial membrane to continue cardiolipin synthesis. Fourth, magnesium-dependent phosphatidate cytidylyltransferase catalyzes the conversion of PA into CDP-diacylglycerol. Fifth, CDP-diacylglycerol--glycerol-3-phosphate 3-phosphatidyltransferase synthesizes phosphatidylglycerophosphate (PGP). Sixth, phosphatidylglycerophosphatase and protein-tyrosine phosphatase dephosphorylates PGP to form phosphatidylglycerol (PG). Last, cardiolipin synthase catalyzes the synthesis of cardiolipin by transferring a phosphatidyl group from a second CDP-diacylglycerol to PG. It requires a divalent metal cation cofactor.

References
PMID 3027100, PMID 3755721, PMID 3015943, PMID 1721057, PMID 16682971, PMID 16141072